# Cardiolipin Biosynthesis CL(14:1(11Z)/14:1(9Z)/16:1(11Z)/28:1(11Z)) (PW009605)

Organism: Saccharomyces cerevisiae S288C
Source: YMDB

## Reactions of these enzymes among the pathway's metabolites
1. PA(14:1(11Z)/14:1(9Z)) + Hydrogen Ion + Cytidine triphosphate => Pyrophosphate + CDP-DG(14:1(11Z)/14:1(9Z)); enzyme: Phosphatidate cytidylyltransferase (CDS1), Phosphatidate cytidylyltransferase, mitochondrial (TAM41)
2. CDP-DG(14:1(11Z)/14:1(9Z)) + Glycerol 3-phosphate => PGP(16:0/16:0) + Hydrogen Ion + Cytidine monophosphate; enzyme: CDP-diacylglycerol--glycerol-3-phosphate 3-phosphatidyltransferase (PGS1)
3. PGP(16:0/16:0) + water => phosphate + PG(16:0/16:0); enzyme: Phosphatidylglycerophosphatase GEP4, mitochondrial (GEP4)
4. PG(16:0/16:0) + CDP-DG(16:1(11Z)/28:1(11Z)) => Cytidine monophosphate + Hydrogen Ion + CL(14:1(11Z)/14:1(9Z)/16:1(11Z)/28:1(11Z)); enzyme: Cardiolipin synthase (CRD1)
5. CL(14:1(11Z)/14:1(9Z)/16:1(11Z)/28:1(11Z)) => 1-MLCL(0:0/16:0/16:0/16:0); enzyme: Cld1p (N1P9W4)
6. 2-MLCL(16:0/16:0/16:0/0:0) => CL(14:1(11Z)/14:1(9Z)/16:1(11Z)/28:1(11Z)); enzyme: Taz1p (N1NWI7)

## Proteins
Probable 1-acyl-sn-glycerol-3-phosphate acyltransferase (SLC1, YDL052C, P33333); Glycerol-3-phosphate O-acyltransferase 1 (GPT1, YBL011W, P32784); Glycerol-3-phosphate O-acyltransferase 2 (GPT2, YKR067W, P36148); Lysophospholipid acyltransferase (ALE1, YOR175C, Q08548); CDP-diacylglycerol--glycerol-3-phosphate 3-phosphatidyltransferase (PGS1, YCL004W, P25578); Phosphatidate cytidylyltransferase (CDS1, YBR029C, P38221); Cardiolipin synthase (CRD1, YDL142C, Q07560); Lipase 5 (TGL5, YOR081C, Q12043); Lipase 4 (TGL4, YKR089C, P36165); Phosphatidylglycerophosphatase GEP4, mitochondrial (GEP4, YHR100C, P38812); Taz1p (N1NWI7); Cld1p (N1P9W4); Mitochondrial distribution and morphology protein 35 (MDM35, YKL053C-A, O60200); Mitochondrial distribution and morphology protein 10 (MDM10, YAL010C, P18409); Maintenance of mitochondrial morphology protein 1 (MMM1, YLL006W, P41800); Mitochondrial distribution and morphology protein 34 (MDM34, YGL219C, P53083); Phosphatidate cytidylyltransferase, mitochondrial (TAM41, YGR046W, P53230); Protein UPS1, mitochondrial (UPS1, YLR193C, Q05776); Lysophosphatidic acid:oleoyl-CoA acyltransferase 1 (LOA1, YPR139C, Q06508); Mitochondrial distribution and morphology protein 12 (MDM12, YOL009C, Q92328)

## Metabolites
Coenzyme A; Glycerol 3-phosphate; Pyrophosphate; LPA(16:0/0:0); Cytidine triphosphate; Palmityl-CoA; Dihydroxyacetone phosphate; Cytidine monophosphate; NADPH; NADP; hexadec-2-enoyl-CoA; palmitoyl-CoA; hydron; water; phosphate; PA(16:0/16:1(9Z)); CL(14:1(11Z)/14:1(9Z)/16:1(11Z)/28:1(11Z)); 1-MLCL(0:0/16:0/16:0/16:0); 2-MLCL(16:0/16:0/16:0/0:0); CDP-DG(14:1(11Z)/14:1(9Z)); CDP-DG(16:1(11Z)/28:1(11Z)); PA(14:1(11Z)/14:1(9Z)); PGP(16:0/16:0); PG(16:0/16:0); Glycerone phosphate